Purine conversions in Mycobacterium tuberculosis H37Rv
Subsystem of Mycobacterium_tuberculosis_H37Rv_SEED_model (yw595/SEED), a genome-scale metabolic model of Mycobacterium tuberculosis H37Rv. It holds 23 reactions and 14 genes.

- H2O + Adenosine ⇌ D-Ribose + Adenine in the cytosol. Adenosine ribohydrolase (EC 3.2.2.1), encoded by peg.3396.
- H2O + Inosine ⇌ D-Ribose + HYXN in the cytosol. Inosine ribohydrolase (EC 3.2.2.1), encoded by peg.3396.
- H2O + Guanosine ⇌ D-Ribose + Guanine in the cytosol. Guanosine ribohydrolase (EC 3.2.2.1), encoded by peg.3396.
- H2O + Xanthosine ⇌ D-Ribose + XAN in the cytosol. Xanthosine ribohydrolase (EC 3.2.2.1), encoded by peg.3396.
- Phosphate + H+ + Xanthosine ⇌ XAN + Ribose 1-phosphate in the cytosol. Xanthosine:orthophosphate ribosyltransferase (EC 2.4.2.-, 2.4.2.1), encoded by peg.3310.
- Phosphate + H+ + Inosine ⇌ HYXN + Ribose 1-phosphate in the cytosol. inosine:orthophosphate ribosyltransferase (EC 2.4.2.15), encoded by peg.3310.
- Phosphate + H+ + Deoxyinosine ⇌ HYXN + deoxyribose-1-phosphate in the cytosol. Deoxyinosine:orthophosphate ribosyltransferase (EC 2.4.2.4), encoded by peg.3310.
- PRPP + HYXN → PPi + IMP in the cytosol. IMP:pyrophosphate phosphoribosyltransferase (EC 2.4.2.8), encoded by peg.3627.
- GTP + L-Aspartate + IMP → Phosphate + GDP + 2 H+ + Adenylosuccinate in the cytosol. IMP:L-aspartate ligase (GDP-forming) (EC 6.3.4.4), encoded by peg.357.
- Adenylosuccinate ⇌ AMP + Fumarate in the cytosol. N6-(1,2-Dicarboxyethyl)AMP AMP-lyase (EC 4.3.2.2), encoded by peg.777.
- H2O + NAD + IMP ⇌ NADH + H+ + XMP in the cytosol. IMP:NAD+ oxidoreductase (EC 1.1.1.205), encoded by peg.3413 and peg.3414.
- H2O + ATP + L-Glutamine + XMP → PPi + AMP + L-Glutamate + H+ + GMP in the cytosol. Xanthosine-5'-phosphate:L-glutamine amido-ligase (AMP-forming) (EC 6.3.5.2), encoded by peg.3399.
- Phosphate + H+ + Adenosine ⇌ Adenine + Ribose 1-phosphate in the cytosol. Adenosine:orthophosphate ribosyltransferase (EC 2.4.2.1), encoded by peg.3310.
- PRPP + Adenine → PPi + AMP in the cytosol. AMP:pyrophosphate phosphoribosyltransferase (EC 2.4.2.8), encoded by peg.2586.
- Phosphate + H+ + Guanosine ⇌ Guanine + Ribose 1-phosphate in the cytosol. guanosine:orthophosphate ribosyltransferase (EC 2.4.2.15), encoded by peg.3310.
- PRPP + Guanine → PPi + GMP in the cytosol. GMP:pyrophosphate phosphoribosyltransferase (EC 2.4.2.7), encoded by peg.3627.
- H2O + dGTP ⇌ H+ + Deoxyguanosine + Triphosphate in the cytosol. dGTP triphosphohydrolase (EC 3.1.5.1), encoded by peg.2346.
- ATP + dAMP ⇌ ADP + dADP in the cytosol. ATP:AMP phosphotransferase (EC 2.7.4.3), encoded by peg.733.
- H2O + H+ + Deoxyadenosine → NH3 + Deoxyinosine in the cytosol. Deoxyadenosine aminohydrolase (EC 3.5.4.4), encoded by peg.3316.
- ATP + Adenosine ⇌ ADP + AMP in the cytosol. ATP:adenosine 5'-phosphotransferase (EC 2.7.1.74), encoded by peg.2204.
- H2O + H+ + Adenosine → NH3 + Inosine in the cytosol. Adenosine aminohydrolase (EC 3.5.4.4), encoded by peg.3316.
- ATP + AMP ⇌ 2 ADP in the cytosol. ATP:AMP phosphotransferase (EC 2.7.4.3), encoded by peg.733.
- ATP + GDP ⇌ ADP + GTP in the cytosol. ATP:nucleoside-diphosphate phosphatransferase (EC 2.7.4.6), encoded by peg.2447.

Genes: peg.3396, peg.357, peg.3310, peg.3399, peg.777, peg.2346, peg.733, peg.3316, peg.3413, peg.3414, peg.2204, peg.3627, peg.2447, peg.2586